One subsystem of S2_minglc_871_04-11-2021 (andreas-wagner-uzh/community-assembly-2022), a genome-scale metabolic model of an organism or community that the file does not name: 8 reactions.
The model file names no subsystems; reactions are grouped by the subsystem or pathway that their identifiers have in BiGG, VMH, KEGG or MetaCyc, so a group may be only a fragment of its pathway.

1. meso-tartrate:NAD+ oxidoreductase
   NAD + meso-Tartrate <-> NADH + H+ + Dihydroxyfumarate  (cytosol)

2. Dihydroxyfumarate carboxy-lyase
   Dihydroxyfumarate -> CO2 + 2h3oppan  (cytosol)

3. rxn00682
   glx + Propionyl-CoA -> L-erythro-3-Methylmalyl-CoA  (cytosol)

4. rxn03440
   L-erythro-3-Methylmalyl-CoA -> H2O + Mesaconyl-CoA  (cytosol)

5. D-Glycerate:NAD+ oxidoreductase (carboxylating)
   NAD + CO2 + glyc-R -> NADH + H+ + Oxaloglycolate  (cytosol)

6. D-Glycerate:NADP+ oxidoreductase (carboxylating)
   NADP + CO2 + glyc-R -> NADPH + H+ + Oxaloglycolate  (cytosol)

7. Oxalate:CoA ligase (AMP-forming)
   ATP + CoA + oxa -> PPi + AMP + oxalcoa  (cytosol)

8. (R)-3-Hydroxybutanoyl-CoA:NADP+ oxidoreductase
   NADP + (R)-3-Hydroxybutanoyl-CoA <-> NADPH + H+ + aacoa  (cytosol)

Subsystem: Glyoxylate and dicarboxylate metabolism